# Metabolic pathways - Azoarcus olearius BH72 (part 2 of 9)
KEGG pathway azo01100
Organism: Azoarcus olearius BH72 (Prokaryotes > Bacteria > Betaproteobacteria > Azoarcus)
Derived from the reference map by orthology, which does not show that the pathway is active here.

[De novo purine biosynthesis, PRPP + glutamine => IMP (module M00048, complete in this genome)]
3) 5'-Phosphoribosylglycinamide <=> 5'-Phosphoribosyl-N-formylglycinamide. 10-Formyltetrahydrofolate + 5'-Phosphoribosylglycinamide <=> Tetrahydrofolate + 5'-Phosphoribosyl-N-formylglycinamide (R04325, EC 2.1.2.2). Catalysed by phosphoribosylglycinamide formyltransferase 1: azo3124. Alternatively: Formate + ATP + 5'-Phosphoribosylglycinamide <=> ADP + Orthophosphate + 5'-Phosphoribosyl-N-formylglycinamide (R06974, EC 6.3.1.21). Catalysed by phosphoribosylglycinamide formyltransferase 2: purT (azo1269).
4) 5'-Phosphoribosyl-N-formylglycinamide <=> 2-(Formamido)-N1-(5'-phosphoribosyl)acetamidine. ATP + 5'-Phosphoribosyl-N-formylglycinamide + L-Glutamine + H2O <=> ADP + Orthophosphate + 2-(Formamido)-N1-(5'-phosphoribosyl)acetamidine + L-Glutamate (R04463, EC 6.3.5.3). Catalysed by phosphoribosylformylglycinamidine synthase: purL (azo2158).
5) 2-(Formamido)-N1-(5'-phosphoribosyl)acetamidine <=> Aminoimidazole ribotide. ATP + 2-(Formamido)-N1-(5'-phosphoribosyl)acetamidine <=> ADP + Orthophosphate + Aminoimidazole ribotide (R04208, EC 6.3.3.1). Catalysed by phosphoribosylformylglycinamidine cyclo-ligase: purM (azo3136).
6) Aminoimidazole ribotide <=> 5-Carboxyamino-1-(5-phospho-D-ribosyl)imidazole. ATP + Aminoimidazole ribotide + HCO3- <=> ADP + Orthophosphate + 5-Carboxyamino-1-(5-phospho-D-ribosyl)imidazole (R07404, EC 6.3.4.18). Catalysed by 5-(carboxyamino)imidazole ribonucleotide synthase: purK (azo1379).
7) 5-Carboxyamino-1-(5-phospho-D-ribosyl)imidazole <=> 1-(5-Phospho-D-ribosyl)-5-amino-4-imidazolecarboxylate (R07405, EC 5.4.99.18). Catalysed by 5-(carboxyamino)imidazole ribonucleotide mutase: purE (azo1378).
8) 1-(5-Phospho-D-ribosyl)-5-amino-4-imidazolecarboxylate <=> 1-(5'-Phosphoribosyl)-5-amino-4-(N-succinocarboxamide)-imidazole. ATP + 1-(5-Phospho-D-ribosyl)-5-amino-4-imidazolecarboxylate + L-Aspartate <=> ADP + Orthophosphate + 1-(5'-Phosphoribosyl)-5-amino-4-(N-succinocarboxamide)-imidazole (R04591, EC 6.3.2.6). Catalysed by phosphoribosylaminoimidazole-succinocarboxamide synthase: purC (azo2873).
9) 1-(5'-Phosphoribosyl)-5-amino-4-(N-succinocarboxamide)-imidazole <=> 1-(5'-Phosphoribosyl)-5-amino-4-imidazolecarboxamide. 1-(5'-Phosphoribosyl)-5-amino-4-(N-succinocarboxamide)-imidazole <=> Fumarate + 1-(5'-Phosphoribosyl)-5-amino-4-imidazolecarboxamide (R04559, EC 4.3.2.2). Catalysed by adenylosuccinate lyase: purB (azo0901).
10) 1-(5'-Phosphoribosyl)-5-amino-4-imidazolecarboxamide <=> 1-(5'-Phosphoribosyl)-5-formamido-4-imidazolecarboxamide. 10-Formyltetrahydrofolate + 1-(5'-Phosphoribosyl)-5-amino-4-imidazolecarboxamide <=> Tetrahydrofolate + 1-(5'-Phosphoribosyl)-5-formamido-4-imidazolecarboxamide (R04560, EC 2.1.2.3). Catalysed by phosphoribosylaminoimidazolecarboxamide formyltransferase / IMP cyclohydrolase: purH (azo2894).
11) 1-(5'-Phosphoribosyl)-5-formamido-4-imidazolecarboxamide <=> IMP. IMP + H2O <=> 1-(5'-Phosphoribosyl)-5-formamido-4-imidazolecarboxamide (R01127, EC 3.5.4.10). Catalysed by phosphoribosylaminoimidazolecarboxamide formyltransferase / IMP cyclohydrolase: purH.

[Valine/isoleucine biosynthesis, pyruvate => valine / 2-oxobutanoate => isoleucine (module M00019, complete in this genome)]
1) Pyruvate <=> (S)-2-Acetolactate. (S)-2-Acetolactate + CO2 <=> 2 Pyruvate (R00226, EC 2.2.1.6). Catalysed by acetolactate synthase I/II/III large subunit: ilvB (azo1034), alsS (azo2474), ilvI (azo3154); acetolactate synthase I/III small subunit: ilvN (azo1035), ilvH (azo3155).
2) (S)-2-Acetolactate <=> 3-Hydroxy-3-methyl-2-oxobutanoic acid (R05071, EC 1.1.1.86). Catalysed by ketol-acid reductoisomerase: ilvC (azo3156).
3) 3-Hydroxy-3-methyl-2-oxobutanoic acid => (R)-2,3-Dihydroxy-3-methylbutanoate. (R)-2,3-Dihydroxy-3-methylbutanoate + NADP+ <=> 3-Hydroxy-3-methyl-2-oxobutanoic acid + NADPH + H+ (R04440, EC 1.1.1.86). Catalysed by ketol-acid reductoisomerase: ilvC.
Alternative to steps 2-3: (S)-2-Acetolactate => (R)-2,3-Dihydroxy-3-methylbutanoate. (R)-2,3-Dihydroxy-3-methylbutanoate + NADP+ <=> (S)-2-Acetolactate + NADPH + H+ (R04439, EC 1.1.1.86). Catalysed by ketol-acid reductoisomerase: ilvC.
4) (R)-2,3-Dihydroxy-3-methylbutanoate <=> 3-Methyl-2-oxobutanoic acid. (R)-2,3-Dihydroxy-3-methylbutanoate <=> 3-Methyl-2-oxobutanoic acid + H2O (R04441, EC 4.2.1.9). Catalysed by dihydroxy-acid dehydratase: ilvD (azo0632).
5) 3-Methyl-2-oxobutanoic acid <=> L-Valine. L-Valine + 2-Oxoglutarate <=> 3-Methyl-2-oxobutanoic acid + L-Glutamate (R01214, EC 2.6.1.42). Catalysed by branched-chain amino acid aminotransferase: ilvE1 (azo0133), ilvE2 (azo2775).
6) New starting compound: 2-Oxobutanoate <=> (S)-2-Aceto-2-hydroxybutanoate. Pyruvate + 2-Oxobutanoate <=> (S)-2-Aceto-2-hydroxybutanoate + CO2 (R08648, EC 2.2.1.6). Catalysed by acetolactate synthase I/II/III large subunit: ilvB, alsS, ilvI; acetolactate synthase I/III small subunit: ilvN, ilvH.
7) (S)-2-Aceto-2-hydroxybutanoate <=> (R)-3-Hydroxy-3-methyl-2-oxopentanoate (R05069, EC 1.1.1.86). Catalysed by ketol-acid reductoisomerase: ilvC.
8) (R)-3-Hydroxy-3-methyl-2-oxopentanoate => (R)-2,3-Dihydroxy-3-methylpentanoate. (R)-2,3-Dihydroxy-3-methylpentanoate + NADP+ <=> (R)-3-Hydroxy-3-methyl-2-oxopentanoate + NADPH + H+ (R05068, EC 1.1.1.86). Catalysed by ketol-acid reductoisomerase: ilvC.
9) (R)-2,3-Dihydroxy-3-methylpentanoate <=> (S)-3-Methyl-2-oxopentanoic acid. (R)-2,3-Dihydroxy-3-methylpentanoate <=> (S)-3-Methyl-2-oxopentanoic acid + H2O (R05070, EC 4.2.1.9). Catalysed by dihydroxy-acid dehydratase: ilvD.
10) (S)-3-Methyl-2-oxopentanoic acid <=> L-Isoleucine. L-Isoleucine + 2-Oxoglutarate <=> (S)-3-Methyl-2-oxopentanoic acid + L-Glutamate (R02199, EC 2.6.1.42). Catalysed by branched-chain amino acid aminotransferase: ilvE1, ilvE2.

[Heme biosynthesis, plants and bacteria, glutamate => heme (module M00121, complete in this genome)]
1) L-Glutamate <=> L-Glutamyl-tRNA(Glu). tRNA(Glu) + L-Glutamate + ATP <=> L-Glutamyl-tRNA(Glu) + Diphosphate + AMP (R05578, EC 6.1.1.17). Catalysed by glutamyl-tRNA synthetase: gltX2 (azo1479).
2) L-Glutamyl-tRNA(Glu) <=> (S)-4-Amino-5-oxopentanoate. L-Glutamyl-tRNA(Glu) + NADPH + H+ <=> (S)-4-Amino-5-oxopentanoate + tRNA(Glu) + NADP+ (R04109, EC 1.2.1.70). Catalysed by glutamyl-tRNA reductase: azo0980.
3) (S)-4-Amino-5-oxopentanoate <=> 5-Aminolevulinate. 5-Aminolevulinate <=> (S)-4-Amino-5-oxopentanoate (R02272, EC 5.4.3.8). Catalysed by glutamate-1-semialdehyde 2,1-aminomutase: hemL (azo3449).
4) 5-Aminolevulinate <=> Porphobilinogen. 2 5-Aminolevulinate <=> Porphobilinogen + 2 H2O (R00036, EC 4.2.1.24). Catalysed by porphobilinogen synthase: hemB (azo2821).
5) Porphobilinogen <=> Hydroxymethylbilane. 4 Porphobilinogen + H2O <=> Hydroxymethylbilane + 4 Ammonia (R00084, EC 2.5.1.61). Catalysed by hydroxymethylbilane synthase: hemC (azo0993).
6) Hydroxymethylbilane <=> Uroporphyrinogen III. Hydroxymethylbilane <=> Uroporphyrinogen III + H2O (R03165, EC 4.2.1.75). Catalysed by uroporphyrinogen-III synthase: hemD (azo0994).
7) Uroporphyrinogen III <=> Coproporphyrinogen III. Uroporphyrinogen III <=> Coproporphyrinogen III + 4 CO2 (R03197, EC 4.1.1.37). Catalysed by uroporphyrinogen decarboxylase: hemE (azo3979).
8) Coproporphyrinogen III <=> Protoporphyrinogen IX. Coproporphyrinogen III + Oxygen <=> Protoporphyrinogen IX + 2 CO2 + 2 H2O (R03220, EC 1.3.3.3). Catalysed by coproporphyrinogen III oxidase: hemF (azo2896). Alternatively: Coproporphyrinogen III + 2 S-Adenosyl-L-methionine <=> Protoporphyrinogen IX + 2 CO2 + 2 L-Methionine + 2 5'-Deoxyadenosine (R06895, EC 1.3.98.3). Catalysed by oxygen-independent coproporphyrinogen III oxidase: hemN (azo1352).
9) Protoporphyrinogen IX <=> Protoporphyrin. Protoporphyrinogen IX + 3 Acceptor <=> Protoporphyrin + 3 Reduced acceptor (R12605, EC 1.3.99.-). Catalysed by protoporphyrinogen IX oxidase: azo1754, azo3494.
10) Protoporphyrin <=> Heme. Protoporphyrin + Fe2+ <=> Heme + 2 H+ (R00310, EC 4.98.1.1). Catalysed by protoporphyrin/coproporphyrin ferrochelatase: hemH (azo2582).

[Histidine biosynthesis, PRPP => histidine (module M00026, complete in this genome)]
1) 5-Phospho-alpha-D-ribose 1-diphosphate <=> 1-(5-Phospho-D-ribosyl)-ATP. 1-(5-Phospho-D-ribosyl)-ATP + Diphosphate <=> ATP + 5-Phospho-alpha-D-ribose 1-diphosphate (R01071, EC 2.4.2.17). Catalysed by ATP phosphoribosyltransferase: hisG (azo0817); ATP phosphoribosyltransferase regulatory subunit: hisZ (azo0937).
2) 1-(5-Phospho-D-ribosyl)-ATP <=> Phosphoribosyl-AMP. 1-(5-Phospho-D-ribosyl)-ATP + H2O <=> Phosphoribosyl-AMP + Diphosphate (R04035, EC 3.6.1.31). Catalysed by phosphoribosyl-ATP pyrophosphohydrolase: hisE (azo3342).
3) Phosphoribosyl-AMP <=> 5-(5-Phospho-D-ribosylaminoformimino)-1-(5-phosphoribosyl)-imidazole-4-carboxamide. Phosphoribosyl-AMP + H2O <=> 5-(5-Phospho-D-ribosylaminoformimino)-1-(5-phosphoribosyl)-imidazole-4-carboxamide (R04037, EC 3.5.4.19). Catalysed by phosphoribosyl-AMP cyclohydrolase: hisI (azo3343).
4) 5-(5-Phospho-D-ribosylaminoformimino)-1-(5-phosphoribosyl)-imidazole-4-carboxamide <=> N-(5'-Phospho-D-1'-ribulosylformimino)-5-amino-1-(5''-phospho-D-ribosyl)-4-imidazolecarboxamide (R04640, EC 5.3.1.16). Catalysed by phosphoribosylformimino-5-aminoimidazole carboxamide ribotide isomerase: hisA (azo3345).
5) N-(5'-Phospho-D-1'-ribulosylformimino)-5-amino-1-(5''-phospho-D-ribosyl)-4-imidazolecarboxamide <=> D-erythro-1-(Imidazol-4-yl)glycerol 3-phosphate. N-(5'-Phospho-D-1'-ribulosylformimino)-5-amino-1-(5''-phospho-D-ribosyl)-4-imidazolecarboxamide + L-Glutamine <=> D-erythro-1-(Imidazol-4-yl)glycerol 3-phosphate + 1-(5'-Phosphoribosyl)-5-amino-4-imidazolecarboxamide + L-Glutamate (R04558, EC 4.3.2.10). Catalysed by imidazole glycerol-phosphate synthase subunit HisF: hisF (azo3344); imidazole glycerol-phosphate synthase subunit HisH: hisH (azo3346).
6) D-erythro-1-(Imidazol-4-yl)glycerol 3-phosphate <=> 3-(Imidazol-4-yl)-2-oxopropyl phosphate. D-erythro-1-(Imidazol-4-yl)glycerol 3-phosphate <=> 3-(Imidazol-4-yl)-2-oxopropyl phosphate + H2O (R03457, EC 4.2.1.19). Catalysed by imidazoleglycerol-phosphate dehydratase: hisB (azo3347).
7) 3-(Imidazol-4-yl)-2-oxopropyl phosphate <=> L-Histidinol phosphate. L-Histidinol phosphate + 2-Oxoglutarate <=> 3-(Imidazol-4-yl)-2-oxopropyl phosphate + L-Glutamate (R03243, EC 2.6.1.9). Catalysed by histidinol-phosphate aminotransferase: hisC1 (azo1069), hisC2 (azo3348).
8) L-Histidinol phosphate <=> L-Histidinol. L-Histidinol phosphate + H2O <=> L-Histidinol + Orthophosphate (R03013, EC 3.1.3.15). Catalysed by histidinol-phosphatase: imp (azo3824); histidinol-phosphatase: azo3139.
9) L-Histidinol <=> L-Histidinal. L-Histidinol + NAD+ <=> L-Histidinal + NADH + H+ (R03012, EC 1.1.1.23). Catalysed by histidinol dehydrogenase: hisD (azo0818).
10) L-Histidinal <=> L-Histidine. L-Histidinal + H2O + NAD+ <=> L-Histidine + NADH + H+ (R01163, EC 1.1.1.23). Catalysed by histidinol dehydrogenase: hisD.

[Glycolysis (Embden-Meyerhof pathway), glucose => pyruvate (module M00001, complete in this genome)]
1) alpha-D-Glucose <=> alpha-D-Glucose 6-phosphate. ATP + alpha-D-Glucose <=> ADP + alpha-D-Glucose 6-phosphate (R01786, EC 2.7.1.2). Catalysed by glucokinase: glk1 (azo1800), glk2 (azo2313).
2) alpha-D-Glucose 6-phosphate <=> D-Fructose 6-phosphate (R13199, EC 5.3.1.9). Catalysed by glucose-6-phosphate isomerase: pgi (azo1519).
3) D-Fructose 6-phosphate <=> D-Fructose 1,6-bisphosphate. ATP + D-Fructose 6-phosphate <=> ADP + D-Fructose 1,6-bisphosphate (R00756, EC 2.7.1.11). Catalysed by ATP-dependent phosphofructokinase / diphosphate-dependent phosphofructokinase: pfkA (azo1474).
4) D-Fructose 1,6-bisphosphate <=> Glycerone phosphate + D-Glyceraldehyde 3-phosphate (R01068, EC 4.1.2.13). Catalysed by fructose-bisphosphate aldolase, class II: fba (azo2843).
5) Glycerone phosphate <=> D-Glyceraldehyde 3-phosphate. D-Glyceraldehyde 3-phosphate <=> Glycerone phosphate (R01015, EC 5.3.1.1). Catalysed by triosephosphate isomerase (TIM): tim (azo1394).
6) D-Glyceraldehyde 3-phosphate <=> 3-Phospho-D-glyceroyl phosphate. D-Glyceraldehyde 3-phosphate + Orthophosphate + NAD+ <=> 3-Phospho-D-glyceroyl phosphate + NADH + H+ (R01061, EC 1.2.1.12). Catalysed by glyceraldehyde 3-phosphate dehydrogenase (phosphorylating): gapA (azo2837).
7) 3-Phospho-D-glyceroyl phosphate <=> 3-Phospho-D-glycerate. ATP + 3-Phospho-D-glycerate <=> ADP + 3-Phospho-D-glyceroyl phosphate (R01512, EC 2.7.2.3). Catalysed by phosphoglycerate kinase: pgk (azo2839).
8) 3-Phospho-D-glycerate <=> 2-Phospho-D-glycerate. 2-Phospho-D-glycerate <=> 3-Phospho-D-glycerate (R01518, EC 5.4.2.11). Catalysed by 2,3-bisphosphoglycerate-dependent phosphoglycerate mutase: gpmA (azo2808); 2,3-bisphosphoglycerate-dependent phosphoglycerate mutase: gpmB (azo2798).
9) 2-Phospho-D-glycerate <=> Phosphoenolpyruvate. 2-Phospho-D-glycerate <=> Phosphoenolpyruvate + H2O (R00658, EC 4.2.1.11). Catalysed by enolase 1/2/3: eno (azo2144).
10) Phosphoenolpyruvate <=> Pyruvate. ATP + Pyruvate <=> ADP + Phosphoenolpyruvate (R00200, EC 2.7.1.40). Catalysed by pyruvate kinase: pykA (azo2842).

[Lysine biosynthesis, succinyl-DAP pathway, aspartate => lysine (module M00016, complete in this genome)]
1) L-Aspartate <=> 4-Phospho-L-aspartate. ATP + L-Aspartate <=> ADP + 4-Phospho-L-aspartate (R00480, EC 2.7.2.4). Catalysed by aspartate kinase: lysC (azo3115).
2) 4-Phospho-L-aspartate <=> L-Aspartate 4-semialdehyde. L-Aspartate 4-semialdehyde + Orthophosphate + NADP+ <=> 4-Phospho-L-aspartate + NADPH + H+ (R02291, EC 1.2.1.11). Catalysed by aspartate-semialdehyde dehydrogenase: asd (azo1042).
3) L-Aspartate 4-semialdehyde <=> (2S,4S)-4-Hydroxy-2,3,4,5-tetrahydrodipicolinate. L-Aspartate 4-semialdehyde + Pyruvate <=> (2S,4S)-4-Hydroxy-2,3,4,5-tetrahydrodipicolinate + H2O (R10147, EC 4.3.3.7). Catalysed by 4-hydroxy-tetrahydrodipicolinate synthase: dapA (azo1096).
4) (2S,4S)-4-Hydroxy-2,3,4,5-tetrahydrodipicolinate <=> 2,3,4,5-Tetrahydrodipicolinate. 2,3,4,5-Tetrahydrodipicolinate + NAD+ + H2O <=> (2S,4S)-4-Hydroxy-2,3,4,5-tetrahydrodipicolinate + NADH + H+ (R04198, EC 1.17.1.8). Catalysed by 4-hydroxy-tetrahydrodipicolinate reductase: dapB (azo2576). Alternatively: 2,3,4,5-Tetrahydrodipicolinate + NADP+ + H2O <=> (2S,4S)-4-Hydroxy-2,3,4,5-tetrahydrodipicolinate + NADPH + H+ (R04199, EC 1.17.1.8). Catalysed by 4-hydroxy-tetrahydrodipicolinate reductase: dapB.
5) 2,3,4,5-Tetrahydrodipicolinate <=> N-Succinyl-2-L-amino-6-oxoheptanedioate. Succinyl-CoA + 2,3,4,5-Tetrahydrodipicolinate + H2O <=> CoA + N-Succinyl-2-L-amino-6-oxoheptanedioate (R04365, EC 2.3.1.117). Catalysed by 2,3,4,5-tetrahydropyridine-2,6-dicarboxylate N-succinyltransferase: dapD (azo2005).
6) N-Succinyl-2-L-amino-6-oxoheptanedioate <=> N-Succinyl-LL-2,6-diaminoheptanedioate. N-Succinyl-LL-2,6-diaminoheptanedioate + 2-Oxoglutarate <=> N-Succinyl-2-L-amino-6-oxoheptanedioate + L-Glutamate (R04475, EC 2.6.1.17). Catalysed by acetylornithine/N-succinyldiaminopimelate aminotransferase: argM (azo1195), argD (azo2188); N-succinyldiaminopimelate aminotransferase: dapC (azo2004).
7) N-Succinyl-LL-2,6-diaminoheptanedioate <=> LL-2,6-Diaminoheptanedioate. N-Succinyl-LL-2,6-diaminoheptanedioate + H2O <=> Succinate + LL-2,6-Diaminoheptanedioate (R02734, EC 3.5.1.18). Catalysed by succinyl-diaminopimelate desuccinylase: dapE (azo2007).
8) LL-2,6-Diaminoheptanedioate <=> meso-2,6-Diaminoheptanedioate (R02735, EC 5.1.1.7). Catalysed by diaminopimelate epimerase: dapF (azo0594).
9) meso-2,6-Diaminoheptanedioate <=> L-Lysine. meso-2,6-Diaminoheptanedioate <=> L-Lysine + CO2 (R00451, EC 4.1.1.20). Catalysed by diaminopimelate decarboxylase: lysA1 (azo3248), lysA2 (azo3654).

[Cobalamin biosynthesis, cobyrinate a,c-diamide => cobalamin (module M00122, complete in this genome)]
1) Cob(II)yrinate a,c diamide <=> Adenosyl cobyrinate a,c diamide. 2 ATP + 2 Cob(II)yrinate a,c diamide + [Reduced NADPH---hemoprotein reductase] <=> 2 Triphosphate + 2 Adenosyl cobyrinate a,c diamide + [Oxidized NADPH---hemoprotein reductase] (R12184, EC 2.5.1.17). Catalysed by cob(I)alamin adenosyltransferase: azo2781, cobO (azo3552).
2) Adenosyl cobyrinate a,c diamide <=> Adenosyl cobyrinate hexaamide. Adenosyl cobyrinate a,c diamide + 4 L-Glutamine + 4 ATP + 4 H2O <=> Adenosyl cobyrinate hexaamide + 4 L-Glutamate + 4 Orthophosphate + 4 ADP (R05225, EC 6.3.5.10). Catalysed by adenosylcobyric acid synthase: unnamed protein product (azo3517).
3) Adenosyl cobyrinate hexaamide <=> Adenosyl cobinamide. ATP + Adenosyl cobyrinate hexaamide + (R)-1-Aminopropan-2-ol <=> ADP + Orthophosphate + Adenosyl cobinamide (R07302, EC 6.3.1.10). Catalysed by cobalamin biosynthesis protein CobC: cobC (azo3519); adenosylcobinamide-phosphate synthase: cobD1 (azo2173), cobD2 (azo3518).
4) Adenosyl cobinamide <=> Adenosyl cobinamide phosphate. Adenosyl cobinamide + ATP <=> Adenosyl cobinamide phosphate + ADP (R05221, EC 2.7.1.156). Catalysed by adenosylcobinamide kinase / adenosylcobinamide-phosphate guanylyltransferase: cobU (azo3557). Alternatively: Adenosyl cobinamide + GTP <=> Adenosyl cobinamide phosphate + GDP (R06558, EC 2.7.1.156). Catalysed by adenosylcobinamide kinase / adenosylcobinamide-phosphate guanylyltransferase: cobU.
Alternative to steps 3-4: Adenosyl cobyrinate hexaamide <=> Adenosyl cobinamide phosphate. Adenosyl cobyrinate hexaamide + D-1-Aminopropan-2-ol O-phosphate + ATP <=> Adenosyl cobinamide phosphate + ADP + Orthophosphate (R06529, EC 6.3.1.10). Catalysed by cobalamin biosynthesis protein CobC: cobC; adenosylcobinamide-phosphate synthase: cobD1, cobD2.
5) Adenosyl cobinamide phosphate <=> Adenosine-GDP-cobinamide. Adenosyl cobinamide phosphate + GTP <=> Adenosine-GDP-cobinamide + Diphosphate (R05222, EC 2.7.7.62). Catalysed by adenosylcobinamide kinase / adenosylcobinamide-phosphate guanylyltransferase: cobU.
6) New starting compound: Dimethylbenzimidazole <=> N1-(5-Phospho-alpha-D-ribosyl)-5,6-dimethylbenzimidazole. Nicotinate D-ribonucleotide + Dimethylbenzimidazole <=> Nicotinate + N1-(5-Phospho-alpha-D-ribosyl)-5,6-dimethylbenzimidazole + H+ (R04148, EC 2.4.2.21). Catalysed by nicotinate-nucleotide--dimethylbenzimidazole phosphoribosyltransferase: cobT (azo3560).
7) N1-(5-Phospho-alpha-D-ribosyl)-5,6-dimethylbenzimidazole <=> alpha-Ribazole. N1-(5-Phospho-alpha-D-ribosyl)-5,6-dimethylbenzimidazole + H2O <=> alpha-Ribazole + Orthophosphate (R04594, EC 3.1.3.73). Catalysed by alpha-ribazole phosphatase: azo3562.
8) Adenosine-GDP-cobinamide + alpha-Ribazole <=> Cobamide coenzyme. Cobamide coenzyme + GMP <=> Adenosine-GDP-cobinamide + alpha-Ribazole (R05223, EC 2.7.8.26). Catalysed by adenosylcobinamide-GDP ribazoletransferase: cobS (azo3561).

[Pimeloyl-ACP biosynthesis, BioC-BioH pathway, malonyl-ACP => pimeloyl-ACP (module M00572, complete in this genome)]
1) Malonyl-[acyl-carrier protein] <=> Malonyl-[acp] methyl ester. S-Adenosyl-L-methionine + Malonyl-[acyl-carrier protein] <=> S-Adenosyl-L-homocysteine + Malonyl-[acp] methyl ester (R09543, EC 2.1.1.197). Catalysed by malonyl-CoA O-methyltransferase: bioC1 (azo1891), bioC2 (azo2818).
2) Malonyl-[acp] methyl ester <=> 3-Ketoglutaryl-[acp] methyl ester. Malonyl-[acp] methyl ester + Malonyl-[acyl-carrier protein] <=> 3-Ketoglutaryl-[acp] methyl ester + CO2 + Acyl-carrier protein (R10115, EC 2.3.1.179, 2.3.1.41). Catalysed by 3-oxoacyl-[acyl-carrier-protein] synthase I: azo0284, azo3878, fabF2; 3-oxoacyl-[acyl-carrier-protein] synthase II: fabF1.
3) 3-Ketoglutaryl-[acp] methyl ester <=> 3-Hydroxyglutaryl-[acp] methyl ester. 3-Ketoglutaryl-[acp] methyl ester + NADPH + H+ <=> 3-Hydroxyglutaryl-[acp] methyl ester + NADP+ (R10116, EC 1.1.1.100). Catalysed by 3-oxoacyl-[acyl-carrier protein] reductase: fabG1, fabG2.
4) 3-Hydroxyglutaryl-[acp] methyl ester <=> Enoylglutaryl-[acp] methyl ester. 3-Hydroxyglutaryl-[acp] methyl ester <=> Enoylglutaryl-[acp] methyl ester + H2O (R10117, EC 4.2.1.59). Catalysed by 3-hydroxyacyl-[acyl-carrier-protein] dehydratase: azo0259, fabZ.
5) Enoylglutaryl-[acp] methyl ester <=> Glutaryl-[acp] methyl ester. Enoylglutaryl-[acp] methyl ester + NADPH + H+ <=> Glutaryl-[acp] methyl ester + NADP+ (R10118, EC 1.3.1.10). Catalysed by enoyl-[acyl-carrier protein] reductase I: fabI1, fabI2.
6) Glutaryl-[acp] methyl ester <=> 3-Ketopimeloyl-[acp] methyl ester. Glutaryl-[acp] methyl ester + Malonyl-[acyl-carrier protein] <=> 3-Ketopimeloyl-[acp] methyl ester + CO2 + Acyl-carrier protein (R10119, EC 2.3.1.179, 2.3.1.41). Catalysed by 3-oxoacyl-[acyl-carrier-protein] synthase I: azo0284, azo3878, fabF2; 3-oxoacyl-[acyl-carrier-protein] synthase II: fabF1.
7) 3-Ketopimeloyl-[acp] methyl ester <=> 3-Hydroxypimeloyl-[acp] methyl ester. 3-Ketopimeloyl-[acp] methyl ester + NADPH + H+ <=> 3-Hydroxypimeloyl-[acp] methyl ester + NADP+ (R10120, EC 1.1.1.100). Catalysed by 3-oxoacyl-[acyl-carrier protein] reductase: fabG1, fabG2.
8) 3-Hydroxypimeloyl-[acp] methyl ester <=> Enoylpimeloyl-[acp] methyl ester. 3-Hydroxypimeloyl-[acp] methyl ester <=> Enoylpimeloyl-[acp] methyl ester + H2O (R10121, EC 4.2.1.59). Catalysed by 3-hydroxyacyl-[acyl-carrier-protein] dehydratase: azo0259, fabZ.
9) Enoylpimeloyl-[acp] methyl ester <=> Pimeloyl-[acyl-carrier protein] methyl ester. Enoylpimeloyl-[acp] methyl ester + NADPH + H+ <=> Pimeloyl-[acyl-carrier protein] methyl ester + NADP+ (R10122, EC 1.3.1.10). Catalysed by enoyl-[acyl-carrier protein] reductase I: fabI1, fabI2.
10) Pimeloyl-[acyl-carrier protein] methyl ester <=> Pimeloyl-[acyl-carrier protein]. Pimeloyl-[acyl-carrier protein] methyl ester + H2O <=> Pimeloyl-[acyl-carrier protein] + Methanol (R09725, EC 3.1.1.85). Catalysed by pimeloyl-[acyl-carrier protein] methyl ester esterase: bioH (azo1890).

[Gluconeogenesis, oxaloacetate => fructose-6P (module M00003, complete in this genome)]
1) Oxaloacetate <=> Phosphoenolpyruvate. GTP + Oxaloacetate <=> GDP + Phosphoenolpyruvate + CO2 (R00431, EC 4.1.1.32). Catalysed by phosphoenolpyruvate carboxykinase (GTP): pckG (azo0820). Alternatively: ITP + Oxaloacetate <=> IDP + Phosphoenolpyruvate + CO2 (R00726, EC 4.1.1.32). Catalysed by phosphoenolpyruvate carboxykinase (GTP): pckG.
2) Phosphoenolpyruvate <=> 2-Phospho-D-glycerate. Reaction R00658 (eno), as in step 9 of module M00001.
3) 2-Phospho-D-glycerate <=> 3-Phospho-D-glycerate. Reaction R01518 (gpmA, gpmB), as in step 8 of module M00001.
4) 3-Phospho-D-glycerate <=> 3-Phospho-D-glyceroyl phosphate. Reaction R01512 (pgk), as in step 7 of module M00001.
5) 3-Phospho-D-glyceroyl phosphate <=> D-Glyceraldehyde 3-phosphate. Reaction R01061 (gapA), as in step 6 of module M00001.
6) D-Glyceraldehyde 3-phosphate <=> Glycerone phosphate. Reaction R01015 (tim), as in step 5 of module M00001.
7) Glycerone phosphate + D-Glyceraldehyde 3-phosphate <=> D-Fructose 1,6-bisphosphate. Reaction R01068 (fba), as in step 4 of module M00001.
8) D-Fructose 1,6-bisphosphate <=> D-Fructose 6-phosphate. D-Fructose 1,6-bisphosphate + H2O <=> D-Fructose 6-phosphate + Orthophosphate (R00762, EC 3.1.3.11). Catalysed by fructose-1,6-bisphosphatase I: cbbF (azo0968).

[Ubiquinone biosynthesis, prokaryotes, chorismate (+ polyprenyl-PP) => ubiquinol (module M00117, complete in this genome)]
1) Chorismate <=> 4-Hydroxybenzoate. 4-Hydroxybenzoate + Pyruvate <=> Chorismate (R01302, EC 4.1.3.40). Catalysed by chorismate lyase: ubiC (azo0478); chorismate lyase / 3-hydroxybenzoate synthase: azo3920.
2) 4-Hydroxybenzoate + all-trans-Polyprenyl diphosphate <=> 4-Hydroxy-3-polyprenylbenzoate. all-trans-Polyprenyl diphosphate + 4-Hydroxybenzoate <=> 4-Hydroxy-3-polyprenylbenzoate + Diphosphate (R05000, EC 2.5.1.39). Catalysed by 4-hydroxybenzoate polyprenyltransferase: ubiA (azo0479).
3) 4-Hydroxy-3-polyprenylbenzoate <=> 2-Polyprenylphenol. 2-Polyprenylphenol + CO2 <=> 4-Hydroxy-3-polyprenylbenzoate (R04985, EC 4.1.1.98). Catalysed by 4-hydroxy-3-polyprenylbenzoate decarboxylase: yigC (azo3658); flavin prenyltransferase: ubiX (azo3814).
4) 2-Polyprenylphenol <=> 2-Polyprenyl-6-hydroxyphenol. 2-Polyprenylphenol + NADPH + H+ + Oxygen <=> 2-Polyprenyl-6-hydroxyphenol + NADP+ + H2O (R08768, EC 1.14.13.240). Catalysed by 2-polyprenylphenol 6-hydroxylase: azo0723.
5) 2-Polyprenyl-6-hydroxyphenol <=> 2-Polyprenyl-6-methoxyphenol. 2-Polyprenyl-6-hydroxyphenol + S-Adenosyl-L-methionine <=> 2-Polyprenyl-6-methoxyphenol + S-Adenosyl-L-homocysteine (R08769, EC 2.1.1.222). Catalysed by 2-polyprenyl-6-hydroxyphenyl methylase / 3-demethylubiquinone-9 3-methyltransferase: ubiG (azo2589).
6) 2-Polyprenyl-6-methoxyphenol <=> 2-Methoxy-6-all-trans-polyprenyl-1,4-benzoquinol. 2-Polyprenyl-6-methoxyphenol + Oxygen <=> 2-Methoxy-6-all-trans-polyprenyl-1,4-benzoquinol + H2O (R12658, EC 1.14.13.-). Catalysed by 2-octaprenyl-6-methoxyphenol hydroxylase: ubiH (azo2891).
7) 2-Methoxy-6-all-trans-polyprenyl-1,4-benzoquinol <=> 5-Methoxy-2-methyl-3-(all-trans-polyprenyl)benzene-1,4-diol. S-Adenosyl-L-methionine + 2-Methoxy-6-all-trans-polyprenyl-1,4-benzoquinol <=> S-Adenosyl-L-homocysteine + 5-Methoxy-2-methyl-3-(all-trans-polyprenyl)benzene-1,4-diol (R09737, EC 2.1.1.201). Catalysed by demethylmenaquinone methyltransferase / 2-methoxy-6-polyprenyl-1,4-benzoquinol methylase: ubiE1 (azo0162), ubiE2 (azo3949).
8) 5-Methoxy-2-methyl-3-(all-trans-polyprenyl)benzene-1,4-diol <=> 3-Demethylubiquinol. 5-Methoxy-2-methyl-3-(all-trans-polyprenyl)benzene-1,4-diol + Reduced acceptor + Oxygen <=> 3-Demethylubiquinol + Acceptor + H2O (R12067, EC 1.14.99.60). Catalysed by 3-demethoxyubiquinol 3-hydroxylase: azo2762.
9) 3-Demethylubiquinol <=> Ubiquinol. S-Adenosyl-L-methionine + 3-Demethylubiquinol <=> S-Adenosyl-L-homocysteine + Ubiquinol (R12657, EC 2.1.1.64). Catalysed by 2-polyprenyl-6-hydroxyphenyl methylase / 3-demethylubiquinone-9 3-methyltransferase: ubiG.

[Ubiquinone biosynthesis, O2-independent, prokaryotes, chorismate (+ polyprenyl-PP) => ubiquinol (module M00989, complete in this genome)]
1) Chorismate <=> 4-Hydroxybenzoate. Reaction R01302 (ubiC, azo3920), as in step 1 of module M00117.
2) 4-Hydroxybenzoate + all-trans-Polyprenyl diphosphate <=> 4-Hydroxy-3-polyprenylbenzoate. Reaction R05000 (ubiA), as in step 2 of module M00117.
3) 4-Hydroxy-3-polyprenylbenzoate <=> 2-Polyprenylphenol. Reaction R04985 (yigC, ubiX), as in step 3 of module M00117.
4) 2-Polyprenylphenol <=> 2-Polyprenyl-6-hydroxyphenol. 2-Polyprenylphenol + Prephenate + Acceptor <=> 2-Polyprenyl-6-hydroxyphenol + Phenylpyruvate + CO2 + Reduced acceptor (R13439, EC 1.97.1.15). Catalysed by 2-(all-trans-polyprenyl)phenol 6-hydroxylase (prephenate) UbiU: azo0374; 2-(all-trans-polyprenyl)phenol 6-hydroxylase (prephenate) UbiV: azo0373.
5) 2-Polyprenyl-6-hydroxyphenol <=> 2-Polyprenyl-6-methoxyphenol. Reaction R08769 (ubiG), as in step 5 of module M00117.
6) 2-Polyprenyl-6-methoxyphenol <=> 2-Methoxy-6-all-trans-polyprenyl-1,4-benzoquinol. 2-Polyprenyl-6-methoxyphenol + Prephenate + Acceptor <=> 2-Methoxy-6-all-trans-polyprenyl-1,4-benzoquinol + Phenylpyruvate + CO2 + Reduced acceptor (R13440, EC 1.97.1.15). Catalysed by 2-(all-trans-polyprenyl)phenol 6-hydroxylase (prephenate) UbiU: azo0374; 2-(all-trans-polyprenyl)phenol 6-hydroxylase (prephenate) UbiV: azo0373.
7) 2-Methoxy-6-all-trans-polyprenyl-1,4-benzoquinol <=> 5-Methoxy-2-methyl-3-(all-trans-polyprenyl)benzene-1,4-diol. Reaction R09737 (ubiE1, ubiE2), as in step 7 of module M00117.
8) 5-Methoxy-2-methyl-3-(all-trans-polyprenyl)benzene-1,4-diol <=> 3-Demethylubiquinol. 5-Methoxy-2-methyl-3-(all-trans-polyprenyl)benzene-1,4-diol + Prephenate + Acceptor <=> 3-Demethylubiquinol + Phenylpyruvate + CO2 + Reduced acceptor (R13441, EC 1.97.1.15). Catalysed by 2-(all-trans-polyprenyl)phenol 6-hydroxylase (prephenate) UbiU: azo0374; 2-(all-trans-polyprenyl)phenol 6-hydroxylase (prephenate) UbiV: azo0373.
9) 3-Demethylubiquinol <=> Ubiquinol. Reaction R12657 (ubiG), as in step 9 of module M00117.

[PreQ1 biosynthesis, GTP => 7-Aminomethyl-7-deazaguanine (module M00988, complete in this genome)]
1) GTP <=> Formamidopyrimidine nucleoside triphosphate. Reaction R00428 (folE, azo1197), as in step 1 of module M00126.
2) Formamidopyrimidine nucleoside triphosphate <=> 2,5-Diaminopyrimidine nucleoside triphosphate. Reaction R05046 (folE, azo1197), as in step 2 of module M00126.
3) 2,5-Diaminopyrimidine nucleoside triphosphate <=> 2,5-Diamino-6-(5'-triphosphoryl-3',4'-trihydroxy-2'-oxopentyl)-amino-4-oxopyrimidine. Reaction R05048 (folE, azo1197), as in step 3 of module M00126.
4) 2,5-Diamino-6-(5'-triphosphoryl-3',4'-trihydroxy-2'-oxopentyl)-amino-4-oxopyrimidine <=> 7,8-Dihydroneopterin 3'-triphosphate. Reaction R04639 (folE, azo1197), as in step 4 of module M00126.
